bin_126 (David-Lee86/min-com-choc): L-valine biosynthesis
Organism: an organism or community that the file does not name
4 reactions and 13 genes.

- H+ + 2 pyruvate -> (S)-2-acetolactate + CO2 in the cytosol. (S)-2-acetolactate pyruvate-lyase (carboxylating), encoded by (bin_126_contig2_488393_489592_+) or (bin_126_contig1_146573_147052_+) or (bin_126_contig1_144654_146468_+) or (bin_126_contig2_489568_490131_+).
- (S)-2-acetolactate + NADPH + H+ -> (2R)-2,3-dihydroxy-3-methylbutanoate + NADP+ in the cytosol. (R)-2,3-Dihydroxy-3-methylbutanoate:NADP+ oxidoreductase (isomerizing), encoded by (bin_126_contig1_147930_148127_+) or (bin_126_contig1_147105_147404_+) or (bin_126_contig1_147517_147933_+).
- (2R)-2,3-dihydroxy-3-methylbutanoate -> 3-methyl-2-oxobutanoate + H2O in the cytosol. (R)-2,3-Dihydroxy-3-methylbutanoate hydro-lyase, encoded by (bin_126_contig8_109672_110688_-) or (bin_126_contig8_109071_109478_-) or (bin_126_contig8_108823_109065_-).
- L-valine + 2-oxoglutarate <-> L-glutamate + 3-methyl-2-oxobutanoate in the cytosol. L-Valine:2-oxoglutarate aminotransferase, encoded by (bin_126_contig1_123794_124594_+) or (bin_126_contig3_40617_41090_+) or (bin_126_contig3_39970_40608_+).

Genes: bin_126_contig1_147930_148127_+, bin_126_contig1_147105_147404_+, bin_126_contig1_147517_147933_+, bin_126_contig2_488393_489592_+, bin_126_contig1_146573_147052_+, bin_126_contig1_144654_146468_+, bin_126_contig2_489568_490131_+, bin_126_contig1_123794_124594_+, bin_126_contig3_40617_41090_+, bin_126_contig3_39970_40608_+, bin_126_contig8_109672_110688_-, bin_126_contig8_109071_109478_-, bin_126_contig8_108823_109065_-